Lactobacillus paracollinoides DSM 15502 = JCM 11969 (Tjmoutinho/Lactobacillus): Phenylalanine metabolism
Organism: Secundilactobacillus paracollinoides DSM 15502 = JCM 11969
6 reactions and 11 genes.
The model file names no subsystems; reactions are grouped by the subsystem or pathway that their identifiers have in BiGG, VMH, KEGG or MetaCyc, so a group may be only a fragment of its pathway.

1. 2-phenylacetamide amidohydrolase, EC 3.5.1.4
   H2O + H+ + 2-Phenylacetamide ⇌ NH3 + PACT  (cytosol)
   Genes: 1423785_._3_._peg_._2915

2. acetaldehyde:NAD+ oxidoreductase (CoA-acetylating), EC 1.2.1.10
   NAD + CoA + Acetaldehyde ⇌ NADH + Acetyl-CoA + H+  (cytosol)
   Genes: 1423785_._3_._peg_._2340

3. 2-Hydroxy-6-oxonona-2,4-diene-1,9-dioate succinylhydrolase, EC 3.7.1.-, 3.7.1.14
   H2O + 2-Hydroxy-6-oxonona-2,4-diene-1,9-dioate → Succinate + H+ + Oxopent-4-enoate  (cytosol)
   Genes: 1423785_._3_._peg_._728

4. 2-hydroxy-6-ketononotrienedioate hydrolase, EC 3.7.1.-, 3.7.1.14
   H2O + 2-Hydroxy-6-ketononatrienedioate → H+ + Fumarate + Oxopent-4-enoate  (cytosol)
   Genes: 1423785_._3_._peg_._728

5. (S)-3-hydroxyacyl-CoA:NAD+ oxidoreductase, EC 1.1.1.157, 1.1.1.35
   NAD + 4 H+ + (3S)-3-Hydroxyadipyl-CoA ⇌ NADH + 3-Oxoadipyl-CoA  (cytosol)
   Genes: (1423785_._3_._peg_._1772 or 1423785_._3_._peg_._2611 or 1423785_._3_._peg_._2791 or 1423785_._3_._peg_._2792 or 1423785_._3_._peg_._3602 or 1423785_._3_._peg_._3603 or 1423785_._3_._peg_._4169) or (1423785_._3_._peg_._1772 or 1423785_._3_._peg_._2611 or 1423785_._3_._peg_._2791 or 1423785_._3_._peg_._2792 or 1423785_._3_._peg_._3602 or 1423785_._3_._peg_._3603 or 1423785_._3_._peg_._4169)

6. L-Phenylalanine:2-oxoglutarate aminotransferase, EC 2.6.1.1, 2.6.1.5, 2.6.1.57
   2-Oxoglutarate + L-Phenylalanine ⇌ L-Glutamate + Phenylpyruvate  (cytosol)
   Genes: 1423785_._3_._peg_._4020